A KEGG organism pathway
Organism: Polynucleobacter necessarius (Prokaryotes > Bacteria > Betaproteobacteria > Polynucleobacter)
Derived from the reference map by orthology, which does not show that the pathway is active here.
Only part of this genome's gene assignments is listed here. (part 5 of 5)

[Further reactions]
1-(5'-Phosphoribosyl)-5-amino-4-imidazolecarboxamide <=> 5-Amino-4-imidazolecarboxyamide. 1-(5'-Phosphoribosyl)-5-amino-4-imidazolecarboxamide + Diphosphate <=> 5-Amino-4-imidazolecarboxyamide + 5-Phospho-alpha-D-ribose 1-diphosphate (R04378, EC 2.4.2.7). Catalysed by adenine phosphoribosyltransferase: Pnec_0968.
Dimethylallyl diphosphate <=> tRNA containing 6-isopentenyladenosine. Dimethylallyl diphosphate + tRNA adenine <=> Diphosphate + tRNA containing 6-isopentenyladenosine (R01122, EC 2.5.1.75). Catalysed by tRNA dimethylallyltransferase: Pnec_1475.
3-Methyl-2-oxobutanoic acid <=> L-Valine. L-Valine + Pyruvate <=> 3-Methyl-2-oxobutanoic acid + L-Alanine (R01215, EC 2.6.1.66). Catalysed by alanine-synthesizing transaminase: Pnec_0444.
D-Fructose 1-phosphate <=> Glycerone phosphate. D-Fructose 1-phosphate <=> Glycerone phosphate + D-Glyceraldehyde (R02568, EC 4.1.2.13). Catalysed by fructose-bisphosphate aldolase, class II: Pnec_1530.
D-Mannose <=> D-Mannose 6-phosphate. Protein N(pi)-phospho-L-histidine + D-Mannose <=> Protein histidine + D-Mannose 6-phosphate (R02630, EC 2.7.1.191). Catalysed by mannose PTS system EIIA component: Pnec_1658.
CTP <=> CMP. CTP + H2O <=> CMP + Diphosphate (R00515, EC 3.6.1.-). Catalysed by nucleoside triphosphate pyrophosphatase: Pnec_1243.
CMP <=> Cytidine. CMP + H2O <=> Cytidine + Orthophosphate (R00511, EC 3.1.3.5). Catalysed by 5'-nucleotidase: Pnec_1606.
CDP <=> CMP. ATP + CMP <=> ADP + CDP (R00512, EC 2.7.4.25). Catalysed by CMP/dCMP kinase: Pnec_1309.
dCTP <=> dUTP. dCTP + H2O <=> dUTP + Ammonia (R02325, EC 3.5.4.13). Catalysed by dCTP deaminase: Pnec_1206.
dUDP <=> dUMP. ATP + dUMP <=> ADP + dUDP (R02098, EC 2.7.4.9). Catalysed by dTMP kinase: Pnec_0883.
L-Serine <=> 5,10-Methylenetetrahydromethanopterin. L-Serine + 5,6,7,8-Tetrahydromethanopterin <=> 5,10-Methylenetetrahydromethanopterin + Glycine + H2O (R09099, EC 2.1.2.1). Catalysed by glycine hydroxymethyltransferase: Pnec_0307.
N-Acetyl-D-glucosamine <=> N-Acetyl-alpha-D-glucosamine 1-phosphate. N-Acetyl-D-glucosamine + ATP <=> N-Acetyl-alpha-D-glucosamine 1-phosphate + ADP (R08968, EC 2.7.1.162, 2.7.1.-). Catalysed by N-acetylmuramate 1-kinase: Pnec_1575.
Chitobiose <=> N-Acetyl-D-glucosamine. Chitobiose + H2O <=> 2 N-Acetyl-D-glucosamine (R00022, EC 3.2.1.52). Catalysed by beta-N-acetylhexosaminidase: Pnec_0418.
Uroporphyrinogen I <=> Coproporphyrinogen I. Uroporphyrinogen I <=> Coproporphyrinogen I + 4 CO2 (R04972, EC 4.1.1.37). Catalysed by uroporphyrinogen decarboxylase: Pnec_0024.
Heme <=> Heme O. Heme + H2O + trans,trans-Farnesyl diphosphate <=> Heme O + Diphosphate (R07411, EC 2.5.1.141). Catalysed by heme o synthase: Pnec_1636.
Heme O <=> Heme A. Heme O + H2O + 2 Acceptor <=> Heme A + 2 Reduced acceptor (R07412, EC 1.17.99.9). Catalysed by heme a synthase: Pnec_1637.
Hydroxyproline <=> L-1-Pyrroline-3-hydroxy-5-carboxylate. Hydroxyproline + NAD+ <=> L-1-Pyrroline-3-hydroxy-5-carboxylate + NADH + H+ (R03291, EC 1.5.1.2). Catalysed by pyrroline-5-carboxylate reductase: Pnec_1502.
Hydroxyproline <=> L-1-Pyrroline-3-hydroxy-5-carboxylate. Hydroxyproline + NADP+ <=> L-1-Pyrroline-3-hydroxy-5-carboxylate + NADPH + H+ (R03293, EC 1.5.1.2). Catalysed by pyrroline-5-carboxylate reductase: Pnec_1502.
alpha-D-Ribose 1-phosphate <=> D-Ribose 5-phosphate (R01057, EC 5.4.2.2). Catalysed by phosphomannomutase / phosphoglucomutase: Pnec_0781.
UMP <=> UTP. UTP + H2O <=> UMP + Diphosphate (R00662, EC 3.6.1.-). Catalysed by nucleoside triphosphate pyrophosphatase: Pnec_1243.
UMP <=> Uridine. UMP + H2O <=> Uridine + Orthophosphate (R00963, EC 3.1.3.5). Catalysed by 5'-nucleotidase: Pnec_1606.
UMP <=> Uracil. UMP + Diphosphate <=> Uracil + 5-Phospho-alpha-D-ribose 1-diphosphate (R00966, EC 2.4.2.9). Catalysed by pyrimidine operon attenuation protein / uracil phosphoribosyltransferase: Pnec_0266.
Thiamin diphosphate <=> Thiamin monophosphate. Thiamin diphosphate + H2O <=> Thiamin monophosphate + Orthophosphate (R00615, EC 3.6.1.-). Catalysed by ribosome biogenesis GTPase / thiamine phosphate phosphatase: Pnec_1278.
Thiamin diphosphate <=> Thiamin triphosphate. Thiamin diphosphate + ADP <=> Thiamin triphosphate + AMP (R11319, EC 2.7.4.3). Catalysed by adenylate kinase: Pnec_0309.
Inositol 1-phosphate <=> myo-Inositol. Inositol 1-phosphate + H2O <=> myo-Inositol + Orthophosphate (R01185, EC 3.1.3.25). Catalysed by myo-inositol-1(or 4)-monophosphatase: Pnec_0984.
Menaquinone <=> Menaquinol. Menaquinone + H+ + NADH <=> Menaquinol + NAD+ (R02964, EC 1.6.5.2). Catalysed by NAD(P)H dehydrogenase (quinone): Pnec_0867.
2-Polyprenyl-6-methoxyphenol <=> 2-Polyprenyl-6-methoxy-1,4-benzoquinone. 2-Polyprenyl-6-methoxyphenol + Oxygen <=> 2-Polyprenyl-6-methoxy-1,4-benzoquinone + H2O (R08773, EC 1.14.13.-). Catalysed by 2-octaprenyl-6-methoxyphenol hydroxylase: Pnec_1578.
2-Polyprenyl-6-methoxy-1,4-benzoquinone <=> 2-Polyprenyl-3-methyl-6-methoxy-1,4-benzoquinone. 2-Polyprenyl-6-methoxy-1,4-benzoquinone + S-Adenosyl-L-methionine <=> 2-Polyprenyl-3-methyl-6-methoxy-1,4-benzoquinone + S-Adenosyl-L-homocysteine (R08774). Catalysed by demethylmenaquinone methyltransferase / 2-methoxy-6-polyprenyl-1,4-benzoquinol methylase: Pnec_1602.
2-Polyprenyl-3-methyl-6-methoxy-1,4-benzoquinone <=> 2-Polyprenyl-3-methyl-5-hydroxy-6-methoxy-1,4-benzoquinone. 2-Polyprenyl-3-methyl-6-methoxy-1,4-benzoquinone + Reduced acceptor + Oxygen <=> 2-Polyprenyl-3-methyl-5-hydroxy-6-methoxy-1,4-benzoquinone + Acceptor + H2O (R08775, EC 1.14.13.-). Catalysed by 3-demethoxyubiquinol 3-hydroxylase: Pnec_0171.
meso-2,6-Diaminoheptanedioate <=> UDP-N-acetylmuramoyl-L-alanyl-gamma-D-glutamyl-meso-2,6-diaminopimelate. ATP + UDP-N-acetylmuramoyl-L-alanyl-D-glutamate + meso-2,6-Diaminoheptanedioate <=> ADP + Orthophosphate + UDP-N-acetylmuramoyl-L-alanyl-gamma-D-glutamyl-meso-2,6-diaminopimelate (R02788, EC 6.3.2.13). Catalysed by UDP-N-acetylmuramoyl-L-alanyl-D-glutamate--2,6-diaminopimelate ligase: Pnec_0176.
UDP-N-acetylmuramoyl-L-alanyl-gamma-D-glutamyl-meso-2,6-diaminopimelate <=> UDP-N-acetylmuramoyl-L-alanyl-D-glutamyl-6-carboxy-L-lysyl-D-alanyl-D-alanine. ATP + UDP-N-acetylmuramoyl-L-alanyl-gamma-D-glutamyl-meso-2,6-diaminopimelate + D-Alanyl-D-alanine <=> ADP + Orthophosphate + UDP-N-acetylmuramoyl-L-alanyl-D-glutamyl-6-carboxy-L-lysyl-D-alanyl-D-alanine (R04617, EC 6.3.2.10). Catalysed by UDP-N-acetylmuramoyl-tripeptide--D-alanyl-D-alanine ligase: Pnec_0177.
UDP-N-acetylmuramoyl-L-alanyl-D-glutamyl-6-carboxy-L-lysyl-D-alanyl-D-alanine <=> Undecaprenyl-diphospho-N-acetylmuramoyl-L-alanyl-D-glutamyl-meso-2,6-diaminopimeloyl-D-alanyl-D-alanine. UDP-N-acetylmuramoyl-L-alanyl-D-glutamyl-6-carboxy-L-lysyl-D-alanyl-D-alanine + di-trans,poly-cis-Undecaprenyl phosphate <=> UMP + Undecaprenyl-diphospho-N-acetylmuramoyl-L-alanyl-D-glutamyl-meso-2,6-diaminopimeloyl-D-alanyl-D-alanine (R05630, EC 2.7.8.13). Catalysed by phospho-N-acetylmuramoyl-pentapeptide-transferase: Pnec_0178.
Undecaprenyl-diphospho-N-acetylmuramoyl-L-alanyl-D-glutamyl-meso-2,6-diaminopimeloyl-D-alanyl-D-alanine <=> Undecaprenyl-diphospho-N-acetylmuramoyl-(N-acetylglucosamine)-L-alanyl-D-glutamyl-meso-2,6-diaminopimeloyl-D-alanyl-D-alanine. Undecaprenyl-diphospho-N-acetylmuramoyl-L-alanyl-D-glutamyl-meso-2,6-diaminopimeloyl-D-alanyl-D-alanine + UDP-N-acetyl-alpha-D-glucosamine <=> Undecaprenyl-diphospho-N-acetylmuramoyl-(N-acetylglucosamine)-L-alanyl-D-glutamyl-meso-2,6-diaminopimeloyl-D-alanyl-D-alanine + UDP (R05032, EC 2.4.1.227). Catalysed by UDP-N-acetylglucosamine--N-acetylmuramyl-(pentapeptide) pyrophosphoryl-undecaprenol N-acetylglucosamine transferase: Pnec_0181.
O-Succinyl-L-homoserine <=> L-Homocysteine. O-Succinyl-L-homoserine + Hydrogen sulfide <=> L-Homocysteine + Succinate (R01288, EC 2.5.1.-). Catalysed by O-succinylhomoserine sulfhydrylase: Pnec_1042.
Nicotinate D-ribonucleotide <=> Nicotinate D-ribonucleoside. Nicotinate D-ribonucleotide + H2O <=> Nicotinate D-ribonucleoside + Orthophosphate (R03346, EC 3.1.3.5). Catalysed by 5'-nucleotidase: Pnec_1606.
NAD+ <=> NADP+. ATP + NAD+ <=> ADP + NADP+ (R00104, EC 2.7.1.23). Catalysed by NAD+ kinase: Pnec_1488.
NAD+ <=> NADP+. NADPH + NAD+ + H+ <=> NADP+ + NADH + H+ (R13176, EC 7.1.1.1). Catalysed by proton-translocating NAD(P)+ transhydrogenase subunit alpha: Pnec_1514, Pnec_1515; proton-translocating NAD(P)+ transhydrogenase subunit beta: Pnec_1516.
dGDP <=> dGTP. dGTP + Pyruvate <=> dGDP + Phosphoenolpyruvate (R01858, EC 2.7.1.40). Catalysed by pyruvate kinase: Pnec_1531.
dGDP <=> dGMP. ATP + dGMP <=> ADP + dGDP (R02090, EC 2.7.4.8). Catalysed by guanylate kinase: Pnec_0793.
dCDP <=> dCMP. ATP + dCMP <=> ADP + dCDP (R01665, EC 2.7.4.25). Catalysed by CMP/dCMP kinase: Pnec_1309.
L-Alanine <=> D-Alanine (R00401, EC 5.1.1.1). Catalysed by alanine racemase: Pnec_0923.
Formate <=> CO2. Formate + NAD+ <=> H+ + CO2 + NADH (R00519, EC 1.17.1.9). Catalysed by formate dehydrogenase iron-sulfur subunit: Pnec_0564.
Formyl-CoA + Oxalate <=> Oxalyl-CoA + Formate. Formyl-CoA + Oxalate <=> Formate + Oxalyl-CoA (R07290, EC 2.8.3.16). Catalysed by formyl-CoA transferase: Pnec_1217.
Indole <=> L-Tryptophan. L-Serine + Indole <=> L-Tryptophan + H2O (R00674, EC 4.2.1.20). Catalysed by tryptophan synthase alpha chain: Pnec_1048; tryptophan synthase beta chain: Pnec_1049.
Pyridoxal phosphate <=> Pyridoxamine phosphate. Pyridoxamine phosphate + H2O + Oxygen <=> Pyridoxal phosphate + Ammonia + Hydrogen peroxide (R00277, EC 1.4.3.5). Catalysed by pyridoxamine 5'-phosphate oxidase: Pnec_1193.
O-Phospho-L-serine <=> L-Cysteine. O-Phospho-L-serine + Hydrogen sulfide <=> L-Cysteine + Orthophosphate (R07274, EC 2.5.1.47). Catalysed by cysteine synthase: Pnec_0484.
dTTP <=> dTMP. dTTP + H2O <=> dTMP + Diphosphate (R11323, EC 3.6.1.-). Catalysed by nucleoside triphosphate pyrophosphatase: Pnec_1243.
Thymidine <=> dTMP. dTMP + H2O <=> Thymidine + Orthophosphate (R01569, EC 3.1.3.5). Catalysed by 5'-nucleotidase: Pnec_1606.
3-Hydroxypimeloyl-CoA <=> 3-Oxopimeloyl-CoA. 3-Hydroxypimeloyl-CoA + NAD+ <=> 3-Oxopimeloyl-CoA + NADH + H+ (R05305, EC 1.1.1.35). Catalysed by 3-hydroxyacyl-CoA dehydrogenase: Pnec_0963.
3-Oxopimeloyl-CoA <=> Glutaryl-CoA. 3-Oxopimeloyl-CoA + CoA <=> Glutaryl-CoA + Acetyl-CoA (R05586, EC 2.3.1.16). Catalysed by acetyl-CoA acyltransferase: Pnec_0964.
Biotin <=> Biotinyl-5'-AMP. ATP + Biotin <=> Diphosphate + Biotinyl-5'-AMP (R01074, EC 6.3.4.15). Catalysed by BirA family transcriptional regulator, biotin operon repressor / biotin---[acetyl-CoA-carboxylase] ligase: Pnec_1674.
Biotinyl-5'-AMP <=> Holo-[carboxylase]. Biotinyl-5'-AMP + Apo-[carboxylase] <=> AMP + Holo-[carboxylase] (R05145, EC 6.3.4.15). Catalysed by BirA family transcriptional regulator, biotin operon repressor / biotin---[acetyl-CoA-carboxylase] ligase: Pnec_1674.
HCO3- <=> CO2. HCO3- + H+ <=> CO2 + H2O (R10092, EC 4.2.1.1). Catalysed by carbonic anhydrase: Pnec_1746.
4a-Hydroxytetrahydrobiopterin <=> Dihydrobiopterin. 4a-Hydroxytetrahydrobiopterin <=> Dihydrobiopterin + H2O (R04734, EC 4.2.1.96). Catalysed by 4a-hydroxytetrahydrobiopterin dehydratase: Pnec_0380.
Tetrahydrobiopterin <=> 7,8-Dihydrobiopterin. Tetrahydrobiopterin + NADP+ <=> 7,8-Dihydrobiopterin + NADPH + H+ (R11765, EC 1.5.1.3). Catalysed by dihydrofolate reductase: Pnec_0386.
Molybdoenzyme molybdenum cofactor <=> Guanylyl molybdenum cofactor. Molybdoenzyme molybdenum cofactor + GTP <=> Guanylyl molybdenum cofactor + Diphosphate (R11581, EC 2.7.7.77). Catalysed by molybdenum cofactor guanylyltransferase: Pnec_0394.
Propanoate <=> Propanoyl-CoA. ATP + Propanoate + CoA <=> AMP + Diphosphate + Propanoyl-CoA (R00925, EC 6.2.1.1, 6.2.1.17). Catalysed by acetyl-CoA synthetase: Pnec_0756; propionyl-CoA synthetase: Pnec_0847.
myo-Inositol 4-phosphate <=> myo-Inositol. myo-Inositol 4-phosphate + H2O <=> myo-Inositol + Orthophosphate (R01186, EC 3.1.3.25). Catalysed by myo-inositol-1(or 4)-monophosphatase: Pnec_0984.
sn-Glycerol 3-phosphate <=> Glycerone phosphate. sn-Glycerol 3-phosphate + NAD+ <=> Glycerone phosphate + NADH + H+ (R00842, EC 1.1.1.94). Catalysed by glycerol-3-phosphate dehydrogenase (NAD(P)+): Pnec_1649.
sn-Glycerol 3-phosphate <=> Glycerone phosphate. sn-Glycerol 3-phosphate + NADP+ <=> Glycerone phosphate + NADPH + H+ (R00844, EC 1.1.1.94). Catalysed by glycerol-3-phosphate dehydrogenase (NAD(P)+): Pnec_1649.
sn-Glycerol 3-phosphate <=> 1-Acyl-sn-glycerol 3-phosphate. Acyl phosphate + sn-Glycerol 3-phosphate <=> 1-Acyl-sn-glycerol 3-phosphate + Orthophosphate (R12241, EC 2.3.1.275). Catalysed by acyl phosphate:glycerol-3-phosphate acyltransferase: Pnec_0320.
CDP-diacylglycerol <=> Phosphatidylglycerophosphate. CDP-diacylglycerol + sn-Glycerol 3-phosphate <=> CMP + Phosphatidylglycerophosphate (R01801, EC 2.7.8.5). Catalysed by CDP-diacylglycerol---glycerol-3-phosphate 3-phosphatidyltransferase: Pnec_0424.
Phosphatidylglycerophosphate <=> Phosphatidylglycerol. Phosphatidylglycerophosphate + H2O <=> Phosphatidylglycerol + Orthophosphate (R02029, EC 3.1.3.27). Catalysed by phosphatidylglycerophosphatase A: Pnec_0244.
Cardiolipin <=> Phosphatidylglycerol. 2 Phosphatidylglycerol <=> Cardiolipin + Glycerol (R07390, EC 2.7.8.-). Catalysed by cardiolipin synthase A/B: Pnec_0571.
D-Glucose 6-phosphate <=> D-Fructose 6-phosphate (R00771, EC 5.3.1.9). Catalysed by glucose-6-phosphate isomerase: Pnec_0782.
Glutathione <=> Cys-Gly. Glutathione + H2O <=> Cys-Gly + L-Glutamate (R00494, EC 3.4.19.13). Catalysed by gamma-glutamyltranspeptidase / glutathione hydrolase: Pnec_0745.
Cys-Gly <=> Glycine + L-Cysteine. Cys-Gly + H2O <=> L-Cysteine + Glycine (R00899, EC 3.4.11.1, 3.4.11.2). Catalysed by leucyl aminopeptidase: Pnec_1233; aminopeptidase N: Pnec_1188.
Glutathione <=> (5-L-Glutamyl)-L-amino acid. Glutathione + L-Amino acid <=> Cys-Gly + (5-L-Glutamyl)-L-amino acid (R01262, EC 2.3.2.2). Catalysed by gamma-glutamyltranspeptidase / glutathione hydrolase: Pnec_0745.
Glutathione <=> R-S-Glutathione. RX + Glutathione <=> Halide + R-S-Glutathione (R03522, EC 2.5.1.18). Catalysed by glutathione S-transferase: Pnec_1512.
R-S-Glutathione <=> R-S-Cysteinylglycine. R-S-Glutathione + H2O <=> R-S-Cysteinylglycine + L-Glutamate (R03916, EC 2.3.2.2). Catalysed by gamma-glutamyltranspeptidase / glutathione hydrolase: Pnec_0745.
R-S-Cysteinylglycine <=> S-Substituted L-cysteine. R-S-Cysteinylglycine + H2O <=> S-Substituted L-cysteine + Glycine (R04951, EC 3.4.11.1, 3.4.11.2). Catalysed by leucyl aminopeptidase: Pnec_1233; aminopeptidase N: Pnec_1188.
Glutathione disulfide <=> Glutathione. Hydrogen peroxide + 2 Glutathione <=> Glutathione disulfide + 2 H2O (R00274, EC 1.11.1.9). Catalysed by glutathione peroxidase: Pnec_1677.
Glutathione disulfide <=> Glutathione. 2 Glutathione + ROOH <=> Glutathione disulfide + H2O + ROH (R12578, EC 1.11.1.27). Catalysed by glutaredoxin/glutathione-dependent peroxiredoxin: Pnec_0187.
Nitroalkane <=> Nitrite. Ethylnitronate + Oxygen + Reduced FMN <=> Acetaldehyde + Nitrite + FMN + H2O (R00025, EC 1.13.12.16). Catalysed by nitronate monooxygenase: Pnec_0958.
(R)-Malate <=> Pyruvate. (R)-Malate + NAD+ <=> Pyruvate + CO2 + NADH + H+ (R00215, EC 1.1.1.83). Catalysed by tartrate dehydrogenase/decarboxylase / D-malate dehydrogenase: Pnec_0838.
ITP <=> IDP. ATP + IDP <=> ADP + ITP (R00722, EC 2.7.4.6). Catalysed by nucleoside-diphosphate kinase: Pnec_0662.
ADP-ribose <=> D-Ribose 5-phosphate. ADP-ribose + H2O <=> AMP + D-Ribose 5-phosphate (R01054, EC 3.6.1.13, 3.6.1.-). Catalysed by ADP-ribose diphosphatase: Pnec_0835.
Acyl-[acyl-carrier protein] <=> trans-2,3-Dehydroacyl-[acyl-carrier protein]. Acyl-[acyl-carrier protein] + NADP+ <=> trans-2,3-Dehydroacyl-[acyl-carrier protein] + NADPH + H+ (R01404, EC 1.3.1.10). Catalysed by enoyl-[acyl-carrier protein] reductase I: Pnec_1105.
Cob(I)alamin <=> Cobamide coenzyme. ATP + Cob(I)alamin <=> Triphosphate + Cobamide coenzyme (R01492, EC 2.5.1.17). Catalysed by cob(I)alamin adenosyltransferase: Pnec_1498.
Deoxycytidine <=> dCMP. dCMP + H2O <=> Deoxycytidine + Orthophosphate (R01664, EC 3.1.3.5). Catalysed by 5'-nucleotidase: Pnec_1606.
Pyridoxal <=> Pyridoxamine. Pyridoxamine + H2O + Oxygen <=> Pyridoxal + Ammonia + Hydrogen peroxide (R01710, EC 1.4.3.5). Catalysed by pyridoxamine 5'-phosphate oxidase: Pnec_1193.
Pyridoxal <=> Pyridoxine. Pyridoxine + Oxygen <=> Pyridoxal + Hydrogen peroxide (R01711, EC 1.4.3.5). Catalysed by pyridoxamine 5'-phosphate oxidase: Pnec_1193.
(R)-S-Lactoylglutathione <=> (R)-Lactate. (R)-S-Lactoylglutathione + H2O <=> Glutathione + (R)-Lactate (R01736, EC 3.1.2.6). Catalysed by hydroxyacylglutathione hydrolase: Pnec_0843.
O-Acetyl-L-homoserine <=> L-Homoserine. Acetyl-CoA + L-Homoserine <=> CoA + O-Acetyl-L-homoserine (R01776, EC 2.3.1.31). Catalysed by homoserine O-acetyltransferase/O-succinyltransferase: Pnec_1728.
Nicotinamide-beta-riboside <=> Nicotinamide D-ribonucleotide. Nicotinamide D-ribonucleotide + H2O <=> Nicotinamide-beta-riboside + Orthophosphate (R02323, EC 3.1.3.5). Catalysed by 5'-nucleotidase: Pnec_1606.
Nicotinamide D-ribonucleotide <=> NAD+. ATP + Nicotinamide D-ribonucleotide <=> Diphosphate + NAD+ (R00137, EC 2.7.7.18). Catalysed by nicotinate-nucleotide adenylyltransferase: Pnec_1240.
Deoxyuridine <=> dUMP. dUMP + H2O <=> Deoxyuridine + Orthophosphate (R02102, EC 3.1.3.5). Catalysed by 5'-nucleotidase: Pnec_1606.
(R)-S-Lactoylglutathione <=> Methylglyoxal. (R)-S-Lactoylglutathione <=> Glutathione + Methylglyoxal (R02530, EC 4.4.1.5). Catalysed by lactoylglutathione lyase: Pnec_0928.
beta-D-Fructose 6-phosphate <=> alpha-D-Glucose 6-phosphate. alpha-D-Glucose 6-phosphate <=> beta-D-Fructose 6-phosphate (R02740, EC 5.3.1.9). Catalysed by glucose-6-phosphate isomerase: Pnec_0782.
3-Oxoacyl-[acyl-carrier protein] <=> (3R)-3-Hydroxyacyl-[acyl-carrier protein]. (3R)-3-Hydroxyacyl-[acyl-carrier protein] + NADP+ <=> 3-Oxoacyl-[acyl-carrier protein] + NADPH + H+ (R02767, EC 1.1.1.100). Catalysed by 3-oxoacyl-[acyl-carrier protein] reductase: Pnec_0235, Pnec_0334, Pnec_0407.
(3R)-3-Hydroxyacyl-[acyl-carrier protein] <=> trans-2,3-Dehydroacyl-[acyl-carrier protein]. (3R)-3-Hydroxyacyl-[acyl-carrier protein] <=> trans-2,3-Dehydroacyl-[acyl-carrier protein] + H2O (R10208, EC 4.2.1.59). Catalysed by 3-hydroxyacyl-[acyl-carrier-protein] dehydratase: Pnec_0518.
UDP-N-acetylmuramoyl-L-alanine <=> UDP-N-acetylmuramoyl-L-alanyl-D-glutamate. ATP + UDP-N-acetylmuramoyl-L-alanine + D-Glutamate <=> ADP + Orthophosphate + UDP-N-acetylmuramoyl-L-alanyl-D-glutamate (R02783, EC 6.3.2.9). Catalysed by UDP-N-acetylmuramoylalanine--D-glutamate ligase: Pnec_0179.
UDP-N-acetylmuramoyl-L-alanyl-gamma-D-glutamyl-L-lysine <=> UDPMurNAc(oyl-L-Ala-D-gamma-Glu-L-Lys-D-Ala-D-Ala). ATP + UDP-N-acetylmuramoyl-L-alanyl-gamma-D-glutamyl-L-lysine + D-Alanyl-D-alanine <=> ADP + Orthophosphate + UDPMurNAc(oyl-L-Ala-D-gamma-Glu-L-Lys-D-Ala-D-Ala) (R04573, EC 6.3.2.10). Catalysed by UDP-N-acetylmuramoyl-tripeptide--D-alanyl-D-alanine ligase: Pnec_0177.
UDPMurNAc(oyl-L-Ala-D-gamma-Glu-L-Lys-D-Ala-D-Ala) <=> MurAc(oyl-L-Ala-D-gamma-Glu-L-Lys-D-Ala-D-Ala)-diphospho-undecaprenol. UDPMurNAc(oyl-L-Ala-D-gamma-Glu-L-Lys-D-Ala-D-Ala) + di-trans,poly-cis-Undecaprenyl phosphate <=> UMP + MurAc(oyl-L-Ala-D-gamma-Glu-L-Lys-D-Ala-D-Ala)-diphospho-undecaprenol (R05629, EC 2.7.8.13). Catalysed by phospho-N-acetylmuramoyl-pentapeptide-transferase: Pnec_0178.
MurAc(oyl-L-Ala-D-gamma-Glu-L-Lys-D-Ala-D-Ala)-diphospho-undecaprenol <=> Undecaprenyl-diphospho-N-acetylmuramoyl-(N-acetylglucosamine)-L-alanyl-gamma-D-glutamyl-L-lysyl-D-alanyl-D-alanine. MurAc(oyl-L-Ala-D-gamma-Glu-L-Lys-D-Ala-D-Ala)-diphospho-undecaprenol + UDP-N-acetyl-alpha-D-glucosamine <=> Undecaprenyl-diphospho-N-acetylmuramoyl-(N-acetylglucosamine)-L-alanyl-gamma-D-glutamyl-L-lysyl-D-alanyl-D-alanine + UDP (R05662, EC 2.4.1.227). Catalysed by UDP-N-acetylglucosamine--N-acetylmuramyl-(pentapeptide) pyrophosphoryl-undecaprenol N-acetylglucosamine transferase: Pnec_0181.
Pantetheine <=> Pantetheine 4'-phosphate. ATP + Pantetheine <=> ADP + Pantetheine 4'-phosphate (R02971, EC 2.7.1.33). Catalysed by type III pantothenate kinase: Pnec_1675.
UDP-N-acetylmuramoyl-L-alanine <=> UDP-N-acetylmuramate. ATP + UDP-N-acetylmuramate + L-Alanine <=> ADP + Orthophosphate + UDP-N-acetylmuramoyl-L-alanine (R03193, EC 6.3.2.8). Catalysed by UDP-N-acetylmuramate--alanine ligase: Pnec_0182.
Carbamate <=> Carbamoyl phosphate. ATP + Carbamate <=> ADP + Carbamoyl phosphate (R01395, EC 6.3.5.5). Catalysed by carbamoyl-phosphate synthase large subunit: Pnec_0849; carbamoyl-phosphate synthase small subunit: Pnec_0848.
Hydrogen selenide <=> Selenophosphoric acid. ATP + Hydrogen selenide + H2O <=> AMP + Selenophosphoric acid + Orthophosphate (R03595, EC 2.7.9.3). Catalysed by selenide, water dikinase: Pnec_0606.
Glutaminyl-tRNA <=> L-Glutamine. ATP + L-Glutamine + tRNA(Gln) <=> AMP + Diphosphate + Glutaminyl-tRNA (R03652, EC 6.1.1.18). Catalysed by glutaminyl-tRNA synthetase: Pnec_1440.
Phylloquinone <=> Phylloquinol. Phylloquinone + NADH + H+ <=> Phylloquinol + NAD+ (R03816, EC 1.6.5.2). Catalysed by NAD(P)H dehydrogenase (quinone): Pnec_0867.
Glutaminyl-tRNA <=> L-Glutamyl-tRNA(Gln). Glutaminyl-tRNA + L-Glutamate + Orthophosphate + ADP <=> L-Glutamyl-tRNA(Gln) + L-Glutamine + ATP + H2O (R03905, EC 6.3.5.7). Catalysed by aspartyl-tRNA(Asn)/glutamyl-tRNA(Gln) amidotransferase subunit A: Pnec_1736; aspartyl-tRNA(Asn)/glutamyl-tRNA(Gln) amidotransferase subunit B: Pnec_1735; aspartyl-tRNA(Asn)/glutamyl-tRNA(Gln) amidotransferase subunit C: Pnec_1737.
3-Hydroxyisovaleryl-CoA <=> 3-Methylcrotonyl-CoA. 3-Hydroxyisovaleryl-CoA <=> 3-Methylcrotonyl-CoA + H2O (R04137, EC 4.2.1.17). Catalysed by enoyl-CoA hydratase: Pnec_0166.
(2S,3S)-3-Hydroxy-2-methylbutanoyl-CoA <=> 2-Methylbut-2-enoyl-CoA. (2S,3S)-3-Hydroxy-2-methylbutanoyl-CoA <=> 2-Methylbut-2-enoyl-CoA + H2O (R04204, EC 4.2.1.17). Catalysed by enoyl-CoA hydratase: Pnec_0166.
2-Methylbut-2-enoyl-CoA <=> (S)-2-Methylbutanoyl-CoA. (S)-2-Methylbutanoyl-CoA + Acceptor <=> 2-Methylbut-2-enoyl-CoA + Reduced acceptor (R03172, EC 1.3.8.7). Catalysed by acyl-CoA dehydrogenase: Pnec_0573.
Selenohomocysteine <=> L-Selenomethionine. Selenohomocysteine + 5-Methyltetrahydropteroyltri-L-glutamate <=> L-Selenomethionine + Tetrahydropteroyltri-L-glutamate (R09365, EC 2.1.1.13). Catalysed by 5-methyltetrahydrofolate--homocysteine methyltransferase: Pnec_1688, Pnec_1689.
L-Selenomethionine <=> Selenomethionyl-tRNA(Met). ATP + L-Selenomethionine + tRNA(Met) <=> AMP + Diphosphate + Selenomethionyl-tRNA(Met) (R04773, EC 6.1.1.10). Catalysed by methionyl-tRNA synthetase: Pnec_1209.
Chloroacetic acid <=> Glycolate. Chloroacetic acid + H2O <=> Glycolate + Hydrochloric acid (R05287, EC 3.8.1.2). Catalysed by 2-haloacid dehalogenase: Pnec_1768.
(R,R)-Tartaric acid <=> 2-Hydroxy-3-oxosuccinate. (R,R)-Tartaric acid + NAD+ <=> 2-Hydroxy-3-oxosuccinate + NADH + H+ (R06180, EC 1.1.1.93). Catalysed by tartrate dehydrogenase/decarboxylase / D-malate dehydrogenase: Pnec_0838.
(S)-2-Aminobutanoate <=> 2-Oxobutanoate. (S)-2-Aminobutanoate + 2-Oxoglutarate <=> 2-Oxobutanoate + L-Glutamate (R10991, EC 2.6.1.42). Catalysed by branched-chain amino acid aminotransferase: Pnec_1533.
(S)-2-Aminobutanoate <=> gamma-L-Glutamyl-L-2-aminobutyrate. ATP + L-Glutamate + (S)-2-Aminobutanoate <=> ADP + Orthophosphate + gamma-L-Glutamyl-L-2-aminobutyrate (R10993, EC 6.3.2.2). Catalysed by glutamate---cysteine ligase: Pnec_1660.
H. pylori KDO2-lipid IVA <=> Stearoyl-KDO2-lipid IVA. Octadecanoyl-[acyl-carrier protein] + H. pylori KDO2-lipid IVA <=> Stearoyl-KDO2-lipid IVA + Acyl-carrier protein (R12193, EC 2.3.1.-). Catalysed by Kdo2-lipid IVA lauroyltransferase/acyltransferase: Pnec_1720, Pnec_1722.
Acyl-[acyl-carrier protein] <=> Acyl phosphate. Acyl-[acyl-carrier protein] + Orthophosphate <=> Acyl phosphate + Acyl-carrier protein (R12240, EC 2.3.1.274). Catalysed by phosphate acyltransferase: Pnec_0404.
Acyl-[acyl-carrier protein] + Malonyl-[acyl-carrier protein] <=> 3-Oxoacyl-[acyl-carrier protein] + CO2 + Acyl-carrier protein (R02768, EC 2.3.1.179). Catalysed by 3-oxoacyl-[acyl-carrier-protein] synthase II: Pnec_0409.

[Other genes on the map]
Pnec_1363: cytochrome c oxidase, cbb3-type, subunit I [K00404; EC 7.1.1.9]
Pnec_1362: cytochrome c oxidase cbb3-type subunit II [K00405]
Pnec_1360: cytochrome c oxidase cbb3-type subunit III [K00406]
Pnec_1361: cytochrome c oxidase cbb3-type subunit IV [K00407]
Pnec_0135: ubiquinol-cytochrome c reductase, iron-sulfur subunit [K00411; EC 7.1.1.8]
Pnec_0136: ubiquinol-cytochrome c reductase cytochrome b subunit [K00412]
Pnec_0137: ubiquinol-cytochrome c reductase cytochrome c1 subunit [K00413]
Pnec_1454: fatty acid desaturase [K00507; EC 1.14.19.1]
Pnec_0016: F-type H+-transporting ATPase subunit a [K02108]
Pnec_0018: F-type H+-transporting ATPase subunit b [K02109]
Pnec_0017: F-type H+-transporting ATPase subunit c [K02110]
Pnec_0020: ATP synthase F1, alpha subunit [K02111; EC 7.1.2.2, 7.2.2.1]
Pnec_0022: ATP synthase F1, beta subunit [K02112; EC 7.1.2.2, 7.2.2.1]
Pnec_0019: F-type H+-transporting ATPase subunit delta [K02113]
Pnec_0023: F-type H+-transporting ATPase subunit epsilon [K02114]
Pnec_0021: F-type H+-transporting ATPase subunit gamma [K02115]
Pnec_1643: cytochrome c oxidase assembly protein subunit 11 [K02258]
Pnec_1644: cytochrome c oxidase, subunit I [K02274; EC 7.1.1.9]
Pnec_1645: cytochrome c oxidase, subunit II [K02275; EC 7.1.1.9]
Pnec_1641: cytochrome c oxidase subunit III [K02276; EC 7.1.1.9]
Pnec_0281: lipopolysaccharide heptosyltransferase I [K02841; EC 2.4.99.23]
Pnec_1535: lipopolysaccharide heptosyltransferase II [K02843; EC 2.4.99.24]
Pnec_1248: glycosyl transferase family 9 [K02849; EC 2.4.99.25]
Pnec_0175: Peptidoglycan glycosyltransferase [K03587; EC 3.4.16.4]
Pnec_0239: monofunctional biosynthetic peptidoglycan transglycosylase [K03814; EC 2.4.99.28]
Pnec_0088: penicillin-binding protein, 1A family [K05366; EC 2.4.99.28, 3.4.16.4]
Pnec_1741: penicillin-binding protein 2 [K05515; EC 3.4.16.4]
Pnec_1524: D-alanyl-D-alanine carboxypeptidase\/D-alanyl-D-alanine-endopeptidase [K07259; EC 3.4.16.4, 3.4.21.-]
Pnec_1037: cytochrome c [K08738]

Name of this pathway: Metabolic pathways - Polynucleobacter necessarius
KEGG pathway pne01100

[Modules complete in this genome]
Valine/isoleucine biosynthesis, pyruvate => valine / 2-oxobutanoate => isoleucine (M00019)
Shikimate pathway, phosphoenolpyruvate + erythrose-4P => chorismate (M00022)
Tryptophan biosynthesis, chorismate => tryptophan (M00023)
Phenylalanine biosynthesis, chorismate => phenylpyruvate => phenylalanine (M00024)
Tyrosine biosynthesis, chorismate => HPP => tyrosine (M00025)
Histidine biosynthesis, PRPP => histidine (M00026)
Ornithine biosynthesis, glutamate => ornithine (M00028)
De novo purine biosynthesis, PRPP + glutamine => IMP (M00048)
Adenine ribonucleotide biosynthesis, IMP => ADP,ATP (M00049)
Guanine ribonucleotide biosynthesis, IMP => GDP,GTP (M00050)
Pyrimidine ribonucleotide biosynthesis, UMP => UDP/UTP,CDP/CTP (M00052)
Cytochrome c oxidase, cbb3-type (M00156)
Deoxyribonucleotide biosynthesis, ADP/GDP/CDP/UDP => dATP/dGTP/dCTP/dUTP (M00053)
beta-Oxidation, acyl-CoA synthesis (M00086)
CMP-KDO biosynthesis, ribulose-5P => CMP-KDO (M00063)
ADP-LDmanHep biosynthesis, sedoheptulose-7P => ADP-LDmanHep (M00064)
NADH:quinone oxidoreductase, prokaryotes (M00144)
Succinate dehydrogenase, prokaryotes (M00149)
Citrate cycle, first carbon oxidation, oxaloacetate => 2-oxoglutarate (M00010)
Citrate cycle, second carbon oxidation, 2-oxoglutarate => oxaloacetate (M00011)
Glycolysis, core module involving three-carbon compounds (M00002)
Gluconeogenesis, oxaloacetate => fructose-6P (M00003)
PRPP biosynthesis, ribose-5P => PRPP (M00005)
NAD biosynthesis, aspartate => quinolinate => NAD (M00115)
Pentose phosphate pathway, non-oxidative phase, fructose-6P => ribose-5P (M00007)
Citrate cycle (TCA cycle, Krebs cycle) (M00009)
Proline biosynthesis, glutamate => proline (M00015)
Lysine biosynthesis, succinyl-DAP pathway, aspartate => lysine (M00016)
Threonine biosynthesis, aspartate => homoserine => threonine (M00018)
Coenzyme A biosynthesis, pantothenate => CoA (M00120)
Heme biosynthesis, plants and bacteria, glutamate => heme (M00121)
Cytochrome bc1 complex respiratory unit (M00151)
Cytochrome c oxidase, prokaryotes (M00155)
Sulfur oxidation, SOX system, thiosulfate => sulfate (M00595)
Isoleucine biosynthesis, threonine => 2-oxobutanoate => isoleucine (M00570)
F-type ATPase, prokaryotes and chloroplasts (M00157)
Leucine biosynthesis, 2-oxoisovalerate => 2-oxoisocaproate (M00432)
Fatty acid biosynthesis, initiation (M00082)
Fatty acid biosynthesis, elongation (M00083)
Pyruvate oxidation, pyruvate => acetyl-CoA (M00307)
beta-Oxidation (M00087)
Phosphatidylethanolamine (PE) biosynthesis, PA => PS => PE (M00093)
Arginine biosynthesis, ornithine => arginine (M00844)
dTDP-L-Rha biosynthesis, Glc-1P => dTDP-L-Rha (M00793)
Lipoic acid biosynthesis, plants and bacteria, octanoyl-ACP => dihydrolipoyl-E2/H (M00881)
Pyrimidine deoxyribonucleotide biosynthesis, UDP => dTTP (M00938)
UDP-GlcNAc biosynthesis, prokaryotes, Fru-6P => UDP-GlcNAc (M00909)
UDP-MurNAc biosynthesis, Fru-6P => UDP-MurNAc (M00995)
GDP-Man biosynthesis, Fru-6P => GDP-Man (M01000)

[Related pathways]
Glycolysis / Gluconeogenesis; Citrate cycle (TCA cycle); Pentose phosphate pathway; Pentose and glucuronate interconversions; Fructose and mannose metabolism; Galactose metabolism; Fatty acid biosynthesis; Fatty acid degradation; Ubiquinone and other terpenoid-quinone biosynthesis; Oxidative phosphorylation; Arginine biosynthesis; Purine metabolism; Pyrimidine metabolism; Alanine, aspartate and glutamate metabolism; Glycine, serine and threonine metabolism; Monobactam biosynthesis; Cysteine and methionine metabolism; Valine, leucine and isoleucine degradation; Valine, leucine and isoleucine biosynthesis; Lysine biosynthesis; Lysine degradation; Arginine and proline metabolism; Carbapenem biosynthesis; Histidine metabolism; Tyrosine metabolism; Phenylalanine metabolism; Benzoate degradation; Tryptophan metabolism; Phenylalanine, tyrosine and tryptophan biosynthesis; Novobiocin biosynthesis; beta-Alanine metabolism; Selenocompound metabolism; Cyanoamino acid metabolism; D-Amino acid metabolism; Glutathione metabolism; Starch and sucrose metabolism; Amino sugar and nucleotide sugar metabolism; Streptomycin biosynthesis; Polyketide sugar unit biosynthesis; Acarbose and validamycin biosynthesis; Lipopolysaccharide biosynthesis; O-Antigen nucleotide sugar biosynthesis; Peptidoglycan biosynthesis; Teichoic acid biosynthesis; Glycerolipid metabolism; Inositol phosphate metabolism; Glycerophospholipid metabolism; alpha-Linolenic acid metabolism; Pyruvate metabolism; Glyoxylate and dicarboxylate metabolism; Nitrotoluene degradation; Propanoate metabolism; Butanoate metabolism; C5-Branched dibasic acid metabolism; One carbon pool by folate; Methane metabolism; Carbon fixation by Calvin cycle; Other carbon fixation pathways; Thiamine metabolism; Riboflavin metabolism; Vitamin B6 metabolism; Nicotinate and nicotinamide metabolism; Pantothenate and CoA biosynthesis; Biotin metabolism; Lipoic acid metabolism; Folate biosynthesis; Porphyrin metabolism; Terpenoid backbone biosynthesis; Pinene, camphor and geraniol degradation; Nitrogen metabolism; Sulfur metabolism; Biosynthesis of various plant secondary metabolites; Biosynthesis of unsaturated fatty acids
